Pyrimidine metabolism in Evansella cellulosilytica DSM 2522
Subsystem of KBase model GCF_000177235.2, a genome-scale metabolic model of Evansella cellulosilytica DSM 2522. It holds 61 reactions and 45 genes.
The model file names no subsystems; reactions are grouped by the subsystem or pathway that their identifiers have in BiGG, VMH, KEGG or MetaCyc, so a group may be only a fragment of its pathway.

1. ATP:CMP phosphotransferase, EC 2.7.4.14, 2.7.4.25
   ATP + CMP + H+ <-> ADP + CDP  (cytosol)
   Genes: BCELL_RS09275
   KEGG R00512

2. 2'-Deoxycytidine diphosphate:oxidized-thioredoxin 2'-oxidoreductase, EC 1.17.4.1
   CDP + trdrd -> H2O + dCDP + trdox  (cytosol)
   Genes: BCELL_RS20675 or BCELL_RS20680
   KEGG R02024

3. ATP:dCDP phosphotransferase, EC 2.7.4.6
   ATP + dCDP <-> ADP + dCTP  (cytosol)
   Genes: BCELL_RS09380
   KEGG R02326

4. dCTP:cytidine 5'-phosphotransferase, EC 2.7.1.48
   dCTP + Cytidine <-> CMP + H+ + dCDP  (cytosol)
   Genes: BCELL_RS07740
   KEGG R02371

5. ATP:dCMP phosphotransferase, EC 2.7.4.14, 2.7.4.25
   ATP + H+ + dCMP <-> ADP + dCDP  (cytosol)
   Genes: BCELL_RS09275
   KEGG R01665

6. dCTP:uridine 5'-phosphotransferase, EC 2.7.1.48
   Uridine + dCTP <-> H+ + UMP + dCDP  (cytosol)
   Genes: BCELL_RS07740
   KEGG R02327

7. dATP:uridine 5'-phosphotransferase, EC 2.7.1.48
   dATP + Uridine <-> H+ + UMP + dADP  (cytosol)
   Genes: BCELL_RS07740
   KEGG R01549

8. dTTP:uridine 5'-phosphotransferase, EC 2.7.1.48
   Uridine + TTP <-> H+ + UMP + dTDP  (cytosol)
   Genes: BCELL_RS07740
   KEGG R02097

9. Uridine 5'-monophosphate phosphohydrolase, EC 3.1.3.5
   H2O + UMP -> Phosphate + Uridine  (cytosol)
   Genes: BCELL_RS21815 and BCELL_RS21440
   KEGG R00963

10. UTP:uridine 5'-phosphotransferase, EC 2.7.1.48
   UTP + Uridine <-> UDP + H+ + UMP  (cytosol)
   Genes: BCELL_RS07740
   KEGG R00967

11. dGTP:uridine 5'-phosphotransferase, EC 2.7.1.48
   dGTP + Uridine <-> H+ + UMP + dGDP  (cytosol)
   Genes: BCELL_RS07740
   KEGG R01880

12. GTP:uridine 5'-phosphotransferase, EC 2.7.1.48
   GTP + Uridine <-> GDP + H+ + UMP  (cytosol)
   Genes: BCELL_RS07740
   KEGG R00968

13. ATP:uridine 5'-phosphotransferase, EC 2.7.1.48
   ATP + Uridine <-> ADP + H+ + UMP  (cytosol)
   Genes: BCELL_RS07740
   KEGG R00964

14. dUTP:uridine 5'-phosphotransferase, EC 2.7.1.48
   Uridine + dUTP <-> H+ + UMP + dUDP  (cytosol)
   Genes: BCELL_RS07740
   KEGG R02332

15. ITP:uridine 5'-phosphotransferase, EC 2.7.1.48
   ITP + Uridine <-> H+ + IDP + UMP  (cytosol)
   Genes: BCELL_RS07740
   KEGG R00970

16. ITP:cytidine 5'-phosphotransferase, EC 2.7.1.48
   ITP + Cytidine <-> CMP + H+ + IDP  (cytosol)
   Genes: BCELL_RS09275
   KEGG R00962

17. dUTP:cytidine 5'-phosphotransferase, EC 2.7.1.48
   dUTP + Cytidine <-> CMP + H+ + dUDP  (cytosol)
   Genes: BCELL_RS07740
   KEGG R02372

18. ATP:dUDP phosphotransferase, EC 2.7.4.6
   ATP + dUDP <-> ADP + dUTP  (cytosol)
   Genes: BCELL_RS09380
   KEGG R02331

19. dGTP:cytidine 5'-phosphotransferase, EC 2.7.1.48
   dGTP + Cytidine <-> CMP + H+ + dGDP  (cytosol)
   Genes: BCELL_RS07740
   KEGG R02091

20. Uridine:phosphate alpha-D-ribosyltransferase, EC 2.4.2.2, 2.4.2.3
   Phosphate + Uridine <-> Uracil + Ribose 1-phosphate  (cytosol)
   Genes: BCELL_RS09000
   KEGG R01876

21. uracil hydro-lyase (adding D-ribose 5-phosphate;pseudouridine-5'-phosphate-forming), EC 3.2.-.-, 4.2.1.70
   Uracil + ribose-5-phosphate -> H2O + Pseudouridine 5'-phosphate  (cytosol)
   Genes: (BCELL_RS12135 and BCELL_RS00880) or (BCELL_RS12755 and BCELL_RS09145 and BCELL_RS16305)
   KEGG R01055

22. UMP:diphosphate phospho-alpha-D-ribosyltransferase, EC 2.4.2.9
   Uracil + PRPP -> PPi + H+ + UMP  (cytosol)
   Genes: BCELL_RS12750 and BCELL_RS20130
   KEGG R00966

23. 5,6-Dihydrouracil:NADP+ oxidoreductase, EC 1.3.1.2
   NADP + Hydrouracil <-> NADPH + H+ + Uracil  (cytosol)
   Genes: BCELL_RS06650
   KEGG R00978

24. deoxyuridine:orthophosphate 2-deoxy-D-ribosyltransferase, EC 2.4.2.1, 2.4.2.23, 2.4.2.3
   Phosphate + Deoxyuridine <-> Uracil + deoxyribose-1-phosphate  (cytosol)
   Genes: (BCELL_RS07825 and BCELL_RS08995 and BCELL_RS08990) or BCELL_RS09000
   KEGG R02484

25. Cytidine:orthophosphate alpha-D-ribosyltransferase, EC 2.4.2.2
   Phosphate + Cytidine <-> Cytosine + Ribose 1-phosphate  (cytosol)
   Genes: BCELL_RS09000
   KEGG R02296

26. Cytosine aminohydrolase, EC 3.5.4.1
   H2O + H+ + Cytosine -> NH3 + Uracil  (cytosol)
   Genes: BCELL_RS06270 and BCELL_RS05580
   KEGG R00974

27. Cytidine aminohydrolase, EC 3.5.4.5
   H2O + H+ + Cytidine <-> NH3 + Uridine  (cytosol)
   Genes: BCELL_RS08095 and BCELL_RS19450
   KEGG R01878

28. dTTP:cytidine 5'-phosphotransferase, EC 2.7.1.48
   TTP + Cytidine <-> CMP + H+ + dTDP  (cytosol)
   Genes: BCELL_RS07740
   KEGG R02096

29. ATP:dTDP phosphotransferase, EC 2.7.4.6
   ATP + dTDP <-> ADP + TTP  (cytosol)
   Genes: BCELL_RS09380
   KEGG R02093

30. ATP:dTMP phosphotransferase, EC 2.7.4.12, 2.7.4.13, 2.7.4.9
   ATP + H+ + dTMP <-> ADP + dTDP  (cytosol)
   Genes: BCELL_RS00180
   KEGG R02094

31. dATP:cytidine 5'-phosphotransferase, EC 2.7.1.48
   dATP + Cytidine <-> CMP + H+ + dADP  (cytosol)
   Genes: BCELL_RS07740
   KEGG R01548

32. NADPH:oxidized-thioredoxin oxidoreductase, EC 1.6.4.5, 1.8.1.9
   NADPH + H+ + trdox <-> NADP + trdrd  (cytosol)
   Genes: BCELL_RS03685 and BCELL_RS17500 and BCELL_RS09245 and BCELL_RS16885 and BCELL_RS13705
   KEGG R02016

33. 2'-Deoxyuridine 5'-triphosphate:oxydized-thioredoxin 2'-oxidoreductase, EC 1.17.4.2
   CTP + trdrd -> H2O + dCTP + trdox  (cytosol)
   Genes: BCELL_RS20670
   KEGG R02022

34. 2'-Deoxyuridine 5'-triphosphate:oxydized-thioredoxin 2'-oxidoreductase, EC 1.17.4.2
   UTP + trdrd -> H2O + dUTP + trdox  (cytosol)
   Genes: BCELL_RS20670
   KEGG R02023

35. 2'-Deoxyuridine 5'-diphosphate:oxidized-thioredoxin 2'-oxidoreductase, EC 1.17.4.1
   UDP + trdrd -> H2O + dUDP + trdox  (cytosol)
   Genes: BCELL_RS20675 or BCELL_RS20680
   KEGG R02018

36. ATP:CDP phosphotransferase, EC 2.7.4.6
   ATP + CDP <-> ADP + CTP  (cytosol)
   Genes: BCELL_RS09380
   KEGG R00570

37. UTP:ammonia ligase(ADP-forming), EC 6.3.4.2
   ATP + NH3 + UTP <-> ADP + Phosphate + CTP + 2 H+  (cytosol)
   Genes: BCELL_RS20280
   KEGG R00571

38. Orotidine-5'-phosphate:diphosphate phospho-alpha-D-ribosyl-transferase, EC 2.4.2.10
   PRPP + Orotate -> PPi + H+ + Orotidylic acid  (cytosol)
   Genes: BCELL_RS12705
   KEGG R01870

39. orotidine-5'-phosphate carboxy-lyase (UMP-forming), EC 4.1.1.23
   H+ + Orotidylic acid -> CO2 + UMP  (cytosol)
   Genes: BCELL_RS12710
   KEGG R00965

40. (S)-Dihydroorotate amidohydrolase, EC 3.5.2.3
   H2O + S-Dihydroorotate <-> H+ + N-Carbamoyl-L-aspartate  (cytosol)
   Genes: BCELL_RS18520 and BCELL_RS12735
   KEGG R01993

41. Cytidine-5'-monophosphate phosphohydrolase, EC 3.1.3.5, 3.1.3.91
   H2O + CMP -> Phosphate + Cytidine  (cytosol)
   Genes: BCELL_RS21815 and BCELL_RS21440
   KEGG R00511

42. GTP:cytidine 5'-phosphotransferase, EC 2.7.1.-, 2.7.1.48
   GTP + Cytidine <-> GDP + CMP + H+  (cytosol)
   Genes: BCELL_RS07740
   KEGG R00517

43. ATP:cytidine 5'-phosphotransferase, EC 2.7.1.-, 2.7.1.213, 2.7.1.48
   ATP + Cytidine <-> ADP + CMP + H+  (cytosol)
   Genes: BCELL_RS07740
   KEGG R00513

44. UTP:cytidine 5'-phosphotransferase, EC 2.7.1.48
   UTP + Cytidine <-> UDP + CMP + H+  (cytosol)
   Genes: BCELL_RS07740
   KEGG R00516

45. 5-Methylcytosine aminohydrolase, EC 3.5.4.1
   H2O + H+ + 5-Methylcytosine -> NH3 + Thymine  (cytosol)
   Genes: BCELL_RS06270 and BCELL_RS05580
   KEGG R01411

46. 5,6-Dihydrothymine:NADP+ oxidoreductase, EC 1.3.1.2
   NADP + Dihydrothymine <-> NADPH + H+ + Thymine  (cytosol)
   Genes: BCELL_RS06650
   KEGG R01415

47. hydrogen-carbonate:L-glutamine amido-ligase (ADP-forming, carbamate-phosphorylating), EC 6.3.5.5
   H2O + 2 ATP + L-Glutamine + H2CO3 -> 2 ADP + Phosphate + L-Glutamate + 2 H+ + Carbamoylphosphate  (cytosol)
   Genes: BCELL_RS20730 and BCELL_RS12725 and BCELL_RS20725 and BCELL_RS12730
   KEGG R00575

48. Carbamoyl-phosphate:L-aspartate carbamoyltransferase, EC 2.1.3.2
   L-Aspartate + Carbamoylphosphate -> Phosphate + H+ + N-Carbamoyl-L-aspartate  (cytosol)
   Genes: BCELL_RS12740
   KEGG R01397

49. 5,6-Dihydrouracil amidohydrolase, EC 3.5.2.2
   H2O + Hydrouracil -> H+ + 3-Ureidopropanoate  (cytosol)
   Genes: BCELL_RS06655
   KEGG R02269

50. 5,6-Dihydrothymine amidohydrolase, EC 3.5.2.2
   H2O + Dihydrothymine -> H+ + 3-Ureidoisobutyrate  (cytosol)
   Genes: BCELL_RS06655
   KEGG R03055

51. ATP:UDP phosphotransferase, EC 2.7.4.6
   ATP + UDP <-> ADP + UTP  (cytosol)
   Genes: BCELL_RS09380
   KEGG R00156

52. UTP:L-glutamine amido-ligase (ADP-forming), EC 6.3.4.2
   H2O + ATP + L-Glutamine + UTP -> ADP + Phosphate + L-Glutamate + CTP + 2 H+  (cytosol)
   Genes: BCELL_RS20280
   KEGG R00573

53. 2'-Deoxycytidine 5'-monophosphate phosphohydrolase, EC 3.1.3.-, 3.1.3.5
   H2O + dCMP -> Phosphate + Deoxycytidine  (cytosol)
   Genes: BCELL_RS21815 and BCELL_RS21440
   KEGG R01664

54. ATP:deoxycitidine 5'-phosphotransferase, EC 2.7.1.145, 2.7.1.74
   ATP + Deoxycytidine <-> ADP + H+ + dCMP  (cytosol)
   Genes: BCELL_RS09710
   KEGG R01666

55. dCMP aminohydrolase, EC 3.5.4.12
   H2O + H+ + dCMP -> NH3 + dUMP  (cytosol)
   Genes: BCELL_RS07945
   KEGG R01663

56. ATP:deoxyuridine 5'-phosphotransferase, EC 2.7.1.21
   ATP + Deoxyuridine <-> ADP + H+ + dUMP  (cytosol)
   Genes: BCELL_RS20220
   KEGG R02099

57. 2'-Deoxyuridine 5'-monophosphate phosphohydrolase, EC 3.1.3.5
   H2O + dUMP -> Phosphate + Deoxyuridine  (cytosol)
   Genes: BCELL_RS21815 and BCELL_RS21440
   KEGG R02102

58. 5,10-Methylenetetrahydrofolate:dUMP C-methyltransferase, EC 2.1.1.45
   5-10-Methylenetetrahydrofolate + dUMP -> dTMP + Dihydrofolate  (cytosol)
   Genes: BCELL_RS17000
   KEGG R02101

59. Thymidylate 5'-phosphohydrolase, EC 3.1.3.35, 3.1.3.5
   H2O + dTMP -> Phosphate + Thymidine  (cytosol)
   Genes: BCELL_RS21815 and BCELL_RS21440
   KEGG R01569

60. ATP:thymidine 5'-phosphotransferase, EC 2.7.1.21
   ATP + Thymidine <-> ADP + H+ + dTMP  (cytosol)
   Genes: BCELL_RS20220
   KEGG R01567

61. Deoxycytidine aminohydrolase, EC 3.5.4.14, 3.5.4.5
   H2O + H+ + Deoxycytidine -> NH3 + Deoxyuridine  (cytosol)
   Genes: BCELL_RS08095 and BCELL_RS19450
   KEGG R02485